Cardiolipin Biosynthesis CL(a-15:0/i-15:0/20:0/i-20:0) (SMP0400420)

Organism: Homo sapiens
Category: Metabolite Pathway / Metabolic

Description:
Cardiolipin (CL) is an important component of the inner mitochondrial membrane where it constitutes about 20% of the total lipid composition. It is essential for the optimal function of numerous enzymes that are involved in mitochondrial energy metabolism (Wikipedia). Cardiolipin biosynthesis occurs mainly in the mitochondria, but there also exists an alternative synthesis route for CDP-diacylglycerol that takes place in the endoplasmic reticulum. This second route may supplement this pathway. All membrane-localized enzymes are coloured dark green in the image. First, dihydroxyacetone phosphate (or glycerone phosphate) from glycolysis is used by the cytosolic enzyme glycerol-3-phosphate dehydrogenase [NAD(+)] to synthesize sn-glycerol 3-phosphate. Second, the mitochondrial outer membrane enzyme glycerol-3-phosphate acyltransferase esterifies an acyl-group to the sn-1 position of sn-glycerol 3-phosphate to form 1-acyl-sn-glycerol 3-phosphate (lysophosphatidic acid or LPA). Third, the enzyme 1-acyl-sn-glycerol-3-phosphate acyltransferase converts LPA into phosphatidic acid (PA or 1,2-diacyl-sn-glycerol 3-phosphate) by esterifying an acyl-group to the sn-2 position of the glycerol backbone. PA is then transferred to the inner mitochondrial membrane to continue cardiolipin synthesis. Fourth, magnesium-dependent phosphatidate cytidylyltransferase catalyzes the conversion of PA into CDP-diacylglycerol. Fifth, CDP-diacylglycerol--glycerol-3-phosphate 3-phosphatidyltransferase synthesizes phosphatidylglycerophosphate (PGP). Sixth, phosphatidylglycerophosphatase and protein-tyrosine phosphatase dephosphorylates PGP to form phosphatidylglycerol (PG). Last, cardiolipin synthase catalyzes the synthesis of cardiolipin by transferring a phosphatidyl group from a second CDP-diacylglycerol to PG. It requires a divalent metal cation cofactor.

Reactions among these elements:
1. Dihydroxyacetone phosphate + NADH => Glycerol 3-phosphate + NAD; enzyme: Glycerol-3-phosphate dehydrogenase [NAD(+)], cytoplasmic (GPD1)

Proteins:
Glycerol-3-phosphate dehydrogenase [NAD(+)], cytoplasmic (GPD1, P21695); 1-Acyl-sn-glycerol-3-phosphate acyltransferase epsilon (AGPAT5, Q9NUQ2); Phosphatidate cytidylyltransferase 2 (CDS2, O95674); CDP-diacylglycerol--glycerol-3-phosphate 3-phosphatidyltransferase, mitochondrial (PGS1, Q32NB8); Phosphatidylglycerophosphatase and protein-tyrosine phosphatase 1 (PTPMT1, Q8WUK0); Cardiolipin synthase (CRLS1, Q9UJA2); Glycerol-3-phosphate acyltransferase

Genes in the diagram:
GPAM

Metabolites:
Anteisopentadecanoyl-CoA; CDP-DG(a-15:0/i-15:0); Coenzyme A; Cytidine monophosphate; Cytidine triphosphate; Dihydroxyacetone phosphate; Glycerol 3-phosphate; Hydrogen Ion; Isopentadecanoyl-CoA; NAD; NADH; PG(16:0/16:0); Phosphate; Pyrophosphate; Water

References:
PMID 16678169, PMID 21173190, PMID 22409430, PMID 16460752, PMID 24549054, PMID 7772607, PMID 14702039, PMID 17974005